A KEGG organism pathway
Organism: Lactobacillus johnsonii FI9785 (Prokaryotes > Bacteria > Bacilli > Lactobacillus)
Derived from the reference map by orthology, which does not show that the pathway is active here.

Reactions
D-Glucose 1-phosphate => UDP-glucose. UTP + D-Glucose 1-phosphate <=> Diphosphate + UDP-glucose (R00289, EC 2.7.7.9). Catalysed by UTP--glucose-1-phosphate uridylyltransferase: galU (FI9785_672).
D-Ribulose 5-phosphate <=> D-Xylulose 5-phosphate (R01529, EC 5.1.3.1). Catalysed by ribulose-phosphate 3-epimerase: rpe (FI9785_730).

The pathway described above: Pentose and glucuronate interconversions - Lactobacillus johnsonii FI9785
KEGG pathway ljf00040
Class: Metabolism > Carbohydrate metabolism
